One subsystem of AGORA2 Escherichia coli 2720900, a genome-scale metabolic model of Escherichia coli 2720900, version 2.01: 11 reactions and 23 genes.

1. Alanyl Aminopeptidase (Cys-Gly), EC 3.4.11.1, 3.4.11.2, 3.4.11.23, 3.4.13.-, 3.4.13.18
   L-cysteinylglycine + H2O -> L-cysteine + Glycine  (cytosol)
   Genes: (WP_001018194.1 or EC2720900_RS23440) or EC2720900_RS01830 or EC2720900_RS11715 or EC2720900_RS19075 or EC2720900_RS22990 or EC2720900_RS19625 or EC2720900_RS11070 or (EC2720900_RS19625 or EC2720900_RS24625)

2. Gamma-Glutamylcysteine Synthetase, EC 6.3.2.2
   ATP + L-cysteine + L-glutamate -> ADP + gamma-L-Glutamyl-L-cysteine + H+ + phosphate  (cytosol)
   Genes: WP_000611802.1 or EC2720900_RS10415 or WP_001695501.1

3. Glutathione Synthetase, EC 6.3.2.3
   ATP + gamma-L-Glutamyl-L-cysteine + Glycine -> ADP + Reduced glutathione + H+ + phosphate  (cytosol)
   Genes: EC2720900_RS08945 or WP_001696929.1

4. Glutathione: 15-HPETE oxidoreductase
   15(S)-HPETE(1-) + 2 Reduced glutathione <-> Oxidized glutathione + H2O + (15S)-15-Hydroxy-5,8,11-cis-13-trans-eicosatetraenoate  (cytosol)
   Genes: EC2720900_RS15160 or WP_001154187.1

5. glutathione disulfide reductase, EC 1.8.1.7
   2 Reduced glutathione + NADP+ <-> Oxidized glutathione + H+ + NADPH  (cytosol)
   Genes: EC2720900_RS05935 or WP_000160808.1

6. Glutathione Peroxidase, EC 1.11.1.9
   2 Reduced glutathione + Hydrogen peroxide -> Oxidized glutathione + 2 H2O  (cytosol)
   Genes: (EC2720900_RS15160 or WP_001154187.1) or (WP_001154187.1 or EC2720900_RS15160)

7. 5-Oxoproline Amidohydrolase (ATP-Hydrolysing) (Ir), EC 3.5.2.9
   5-oxoprolinate + ATP + 2 H2O -> ADP + L-glutamate + H+ + phosphate  (cytosol)
   Genes: WP_000105566.1 or EC2720900_RS08990

8. (5-Glutamyl)-peptide:amino-acid 5-glutamyltransferase, EC 2.3.2.2
   L-3-Cyanoalanine + L-glutamate + H+ <-> gamma-Glutamyl-beta-cyanoalanine + H2O  (cytosol)
   Genes: EC2720900_RS06375 or WP_001697098.1

9. (5-Glutamyl)-peptide:amino-acid 5-glutamyltransferase, EC 2.3.2.2
   L-3-Cyanoalanine + L-glutamate + 2 H+ -> gamma-Glutamyl-3-aminopropiononitrile + CO2 + H2O  (cytosol)
   Genes: EC2720900_RS06375 or WP_001697098.1

10. Gamma-glutamyltransferase, EC 2.3.2.2
   L-cysteinylglycine + L-glutamate -> Reduced glutathione + H2O  (cytosol)
   Genes: EC2720900_RS06375 or WP_001697098.1

11. trypanothione:hydroperoxide oxidoreductase
   N1,N8-Bis(glutathionyl)spermidine + Hydroperoxide <-> H2O + ROH + Trypanothione disulfide  (cytosol)
   Genes: WP_001068682.1

Genes: EC2720900_RS06375, WP_001697098.1, WP_001018194.1, EC2720900_RS23440, EC2720900_RS01830, EC2720900_RS11715, EC2720900_RS19075, EC2720900_RS22990, EC2720900_RS19625, EC2720900_RS11070, EC2720900_RS24625, WP_000611802.1, EC2720900_RS10415, WP_001695501.1, EC2720900_RS15160, WP_001154187.1, EC2720900_RS05935, WP_000160808.1, EC2720900_RS08945, WP_001696929.1, WP_000105566.1, EC2720900_RS08990, WP_001068682.1

Subsystem: Glutathione metabolism